Galactose metabolism in Enterococcus sp. 7L76
Subsystem of Path2Models BMID000000142804, a genome-scale metabolic model of Enterococcus sp. 7L76. It holds 18 reactions and 20 genes.
The model assigns no subsystems; reactions are grouped by the KEGG pathway of their KEGG reaction, so a group may be only a fragment of its pathway. Arrows are two-way because the pipeline did not curate directions.

1. ATP:alpha-D-glucose 6-phosphotransferase (MNXR14890_i), EC 2.7.1.1, 2.7.1.2
   H(+) + alpha-D-glucose 6-phosphate(2-) + ADP ⇌ ATP + alpha-D-glucose  (intracellular)
   Genes: ENT_19540

2. alpha-D-Glucose 6-phosphate phosphohydrolase (MNXR14892_i), EC 3.1.3.9
   H2O + alpha-D-glucose 6-phosphate(2-) ⇌ phosphate + alpha-D-glucose  (intracellular)
   Genes: ENT_19540

3. UTP:alpha-D-glucose-1-phosphate uridylyltransferase (MNXR37123_i), EC 2.7.7.9
   H(+) + diphosphate(3-) + UDP-D-glucose(2-) ⇌ H(+) + UTP (3-) + alpha-D-glucose 1-phosphate(2-)  (intracellular)
   Genes: ENT_11550

4. UDP-glucose:alpha-D-galactose-1-phosphate uridylyltransferase (MNXR56013_i), EC 2.7.7.12
   alpha-D-galactose 1-phosphate(2-) + UDP-D-glucose(2-) ⇌ alpha-D-glucose 1-phosphate(2-) + UDP-alpha-D-galactose  (intracellular)
   Genes: ENT_05000 or ENT_19460

5. UDP-glucose 4-epimerase (MNXR55998_i), EC 5.1.3.2
   UDP-D-glucose(2-) ⇌ UDP-alpha-D-galactose  (intracellular)
   Genes: ENT_14540

6. UTP:alpha-D-galactose-1-phosphate uridylyltransferase (MNXR55540_i), EC 2.7.7.10
   H(+) + diphosphate(3-) + UDP-alpha-D-galactose ⇌ H(+) + UTP (3-) + alpha-D-galactose 1-phosphate(2-)  (intracellular)
   Genes: ENT_05000 or ENT_19460

7. UTP:D-Tagatose 6-phosphate 1-phosphotransferase (MNXR59464_i), EC 2.7.1.11
   2 H(+) + D-tagatose 1,6-bisphosphate + UDP ⇌ UTP (3-) + D-tagatofuranose 6-phosphate(2-)  (intracellular)
   Genes: ENT_30720 or ENT_12200

8. ATP:D-tagatose-6-phosphate 1-phosphotransferase (MNXR4173_i), EC 2.7.1.11, 2.7.1.144, 2.7.1.145, 2.7.1.56
   H(+) + D-tagatose 1,6-bisphosphate + ADP ⇌ ATP + D-tagatofuranose 6-phosphate(2-)  (intracellular)
   Genes: ENT_12200 or ENT_30720

9. CTP:D-Tagatose 6-phosphate 1-phosphotransferase (MNXR59463_i), EC 2.7.1.11
   2 H(+) + D-tagatose 1,6-bisphosphate + CDP ⇌ CTP(3-) + D-tagatofuranose 6-phosphate(2-)  (intracellular)
   Genes: ENT_30720 or ENT_12200

10. ITP:D-Tagatose 6-phosphate 1-phosphotransferase (MNXR59465_i), EC 2.7.1.11
   2 H(+) + D-tagatose 1,6-bisphosphate + IDP ⇌ ITP(3-) + D-tagatofuranose 6-phosphate(2-)  (intracellular)
   Genes: ENT_30720 or ENT_12200

11. Protein-N(pai)-phosphohistidine:sugar N(pai)-phosphotransferase (MNXR16200_i), EC 2.7.1.69
   2 H(+) + galactitol 1-phosphate + Protein histidine ⇌ galactitol + Protein N(pi)-phospho-L-histidine  (intracellular)
   Genes: ENT_15880 or ENT_15890 or ENT_15900

12. Protein-N(pai)-phosphohistidine:N-Acetyl-D-galactosamine N(pai)-phosphotransferase (MNXR60756_i), EC 2.7.1.69
   2 H(+) + Protein histidine + N-acetyl-D-galactosamine 6-phosphate ⇌ N-acetyl-D-galactosamine + Protein N(pi)-phospho-L-histidine  (intracellular)
   Genes: ENT_27890 or ENT_27900 or ENT_27930 or ENT_27940

13. Protein-N(pai)-phosphohistidine:D-Galactosamine N(pai)-phosphotransferase (MNXR60757_i), EC 2.7.1.69
   2 H(+) + D-galactosamine 6-phosphate + Protein histidine ⇌ Protein N(pi)-phospho-L-histidine + D-Chondrosamine  (intracellular)
   Genes: ENT_27940

14. D-tagatose 1,6-bisphosphate D-glyceraldehyde-3-phosphate-lyase (glycerone-phosphate-forming) (MNXR5031_i), EC 4.1.2.40
   D-tagatose 1,6-bisphosphate ⇌ D-glyceraldehyde 3-phosphate + glycerone phosphate  (intracellular)
   Genes: ENT_12220 or ENT_24240

15. Stachyose fructohydrolase (MNXR59507_i), EC 3.2.1.26
   stachyose + H2O ⇌ beta-D-fructofuranose + manninotriose  (intracellular)
   Genes: ENT_09970

16. sucrose glucohydrolase (MNXR55928_i), EC 3.2.1.10, 3.2.1.20, 3.2.1.26, 3.2.1.48
   sucrose + H2O ⇌ beta-D-fructofuranose + D-glucopyranose  (intracellular)
   Genes: ENT_07920 or ENT_09950

17. Raffinose fructohydrolase (MNXR55876_i), EC 3.2.1.26
   H2O + raffinose ⇌ melibiose + beta-D-fructofuranose  (intracellular)
   Genes: ENT_09970

18. Galactan galactohydrolase (MNXR59222_i), EC 3.2.1.23
   H2O + galactan ⇌ galactan + D-galactopyranose  (intracellular)
   Genes: ENT_22800